Deoxyribose and Deoxynucleoside Catabolism in Flavobacterium johnsoniae UW101
Subsystem of Flavobacterium_johnsonia_johnsoniae_UW101_SEED_model (yw595/SEED), a genome-scale metabolic model of Flavobacterium johnsoniae UW101. It holds 4 reactions and 3 genes.

- Phosphate + H+ + Deoxyadenosine ⇌ Adenine + deoxyribose-1-phosphate in the cytosol. Deoxyadenosine:orthophosphate ribosyltransferase (EC 2.4.2.4), encoded by peg.2821.
- Phosphate + H+ + Deoxyguanosine ⇌ Guanine + deoxyribose-1-phosphate in the cytosol. Deoxyguanosine:orthophosphate ribosyltransferase (EC 2.4.2.4), encoded by peg.2821.
- deoxyribose-5-phosphate ⇌ Acetaldehyde + Glyceraldehyde3-phosphate in the cytosol. 2-Deoxy-D-ribose-5-phosphate acetaldehyde-lyase (EC 4.1.2.4), encoded by peg.1650.
- ADP + deoxyribose-5-phosphate ⇌ ATP + Thyminose in the cytosol. Deoxyribokinase (EC 2.7.1.15), encoded by peg.1126.

Genes: peg.2821, peg.1650, peg.1126